Recon 2.2 (macsbio/efmviz): Triacylglycerol synthesis
Organism: an organism or community that the file does not name
13 reactions and 28 genes.

1. dihydroxyacetone phosphate acyltransferase (DHAPA), EC 2.3.1.42
   fatty acyl-CoA + glycerone phosphate(2-) → acylglycerone phosphate  (cytoplasm)
   Genes: HGNC:4416

2. dihydroxyacetone phosphate acyltransferase (DHAPAx), EC 2.3.1.42
   fatty acyl-CoA + glycerone phosphate(2-) → acylglycerone phosphate  (peroxisome)
   Genes: HGNC:4416

3. glycerol-3-phosphate acyltransferase (GPAM_hs), EC 2.3.1.15
   fatty acyl-CoA + sn-glycerol 3-phosphate(2-) → 1-lysophosphatidic acid  (cytoplasm)
   Genes: HGNC:24865 or HGNC:25193

4. 1-acylglycerol-3-phosphate O-acyltransferase 1 (AGPAT1), EC 2.3.1.51
   fatty acyl-CoA + 1-lysophosphatidic acid → phosphatidate(2-)  (cytoplasm)
   Genes: HGNC:20880 or HGNC:20885 or HGNC:20886 or HGNC:25193 or HGNC:324 or HGNC:325 or HGNC:326
   Note: NOTES: FULLR corresponds to acyl/R groups in texts. NJ

5. phosphatidic acid phosphatase (PPAP), EC 3.1.3.4
   phosphatidate(2-) → diglyceride  (cytoplasm)
   Genes: HGNC:9228 or HGNC:9229 or HGNC:9230
   Note: NOTES: carbonyl and extra H balanced in R group NJ

6. diacylglycerol acyltransferase (DGAT)
   fatty acyl-CoA + diglyceride → triglyceride  (cytoplasm)
   Genes: HGNC:16940 or HGNC:2843
   Note: NOTES: FULLR corresponds to acyl/R groups in texts. NJ

7. lipase (LPS), EC 3.1.1.3
   triglyceride → fatty acid anion + diglyceride  (cytoplasm)
   Genes: HGNC:1848 or HGNC:18590 or HGNC:6619 or HGNC:6677
   Note: NOTES: carbonyl and extra H accounted for in R group NJ

8. lipase (LPS2), EC 3.1.1.3
   diglyceride → fatty acid anion + monoglyceride  (cytoplasm)
   Genes: HGNC:1848 or HGNC:6677
   Note: NOTES: FULLR corresponds to acyl/R groups in texts. NJ

9. lipase (LPS3), EC 3.1.1.23
   monoglyceride → fatty acid anion + glycerol  (cytoplasm)
   Genes: HGNC:17038

10. monoacylglycerol acyltransferase (MOGAT)
   fatty acyl-CoA + monoglyceride → diglyceride  (cytoplasm)
   Genes: HGNC:18210 or HGNC:23248
   Note: NOTES: FULLR corresponds to acyl/R groups in texts. NJ

11. glycerol-3-phosphate acyltransferase (GPAMm_hs), EC 2.3.1.15
   fatty acyl-CoA + sn-glycerol 3-phosphate(2-) → 1-lysophosphatidic acid  (mitochondrion)
   Genes: HGNC:20880 or HGNC:24865 or HGNC:27168 or HGNC:28157

12. phospholipase (LPS4e)
   phosphatidylglycerol(1-) → 1-acyl-sn-glycerol 3-phosphate + 2 fatty acid anion  (extracellular space)
   Genes: HGNC:17934
   Note: NOTES: FULLR corresponds to acyl/R groups in texts. NJ

13. lipase (LPSe), EC 3.1.1.3
   triglyceride → fatty acid anion + diglyceride  (extracellular space)
   Genes: HGNC:6619 or HGNC:6622 or HGNC:6623 or HGNC:6677 or HGNC:9155 or HGNC:9156
   Note: NOTES: FULLR corresponds to acyl/R groups in texts. NJ